Triacylglycerol Degradation TG(18:3(9Z,12Z,15Z)/22:1(13Z)/18:0) (SMP0013462, PW014326)

Organism: Arabidopsis thaliana
Category: Metabolite Pathway / Metabolic

Description
In higher plants, the primary seed storage reserve is triacylglycerol rather than carbohydrates. Thus, triacylglycerol degradation is an important pathway from which plants obtain energy for growth. First, triacylglycerol lipase, an enzyme localized to the oil body (storage vacuole) membrane, catalyzes the conversion of a triglyceride into a 1,2-diglyceride. Second, the predicted enzyme diglyceride lipase (coloured orange in the image) is theorized to catalyze the conversion of a 1,2-diglyceride iinto a 2-acylglycerol. Third, a 2-acylglycerol is spontaneously converted into a 1-monoglyceride. Fourth, acylhydrolase catalyzes the conversion of a 1-monoglyceride into glycerol. Fifth, glycerol kinase catalyzes the conversion of glycerol into glycerol 3-phosphate. Sixth, glycerol-3-phosphate dehydrogenase (coloured dark green in the image), localized to the mitochondrial inner membrane, catalyzes the conversion of glycerol 3-phosphate into glycerone phosphate.

Reactions and transport
1. TG(18:3(9Z,12Z,15Z)/22:1(13Z)/18:0) + Water => Stearic acid + Hydrogen Ion + DG(18:3(9Z,12Z,15Z)/22:1(13Z)/0:0); catalysed by triacylglycerol lipase (SDP1); EC 3.1.1.3
2. Water + DG(18:3(9Z,12Z,15Z)/22:1(13Z)/0:0) => Alpha-Linolenic acid + MG(0:0/22:1(13Z)/0:0) + Hydrogen Ion; catalysed by diglyceride lipase (?); EC 3.1.1.34/3.1.1.79
3. MG(0:0/22:1(13Z)/0:0) => MG(22:1(13Z)/0:0/0:0); spontaneous
4. Water + MG(22:1(13Z)/0:0/0:0) => Glycerol + Hydrogen Ion + Erucic acid; catalysed by acylhydrolase (DSEL); EC 3.1.1.23
5. Glycerol + Adenosine triphosphate <=> Adenosine diphosphate + Hydrogen Ion + Glycerol 3-phosphate; catalysed by glycerol kinase (NHO1); EC 2.7.1.30
6. Transport: Glycerol 3-phosphate [Cytosol] => Glycerol 3-phosphate [Mitochondrial Inner Membrane]; transporter: glycerol 3-phosphate transporter (?)
7. Glycerol 3-phosphate + an electron-transfer quinone => Glycerone phosphate + electron-transfer quinol; catalysed by glycerol-3-phosphate dehydrogenase (SDP6); EC 1.1.5.3

Linked pathways
diacylglycerol and triacylglycerol biosynthesis via TG(18:3(9Z,12Z,15Z)/22:1(13Z)/18:0)

Proteins
glycerol kinase (NHO1, Q9M8L4); acylhydrolase (DSEL, O49523); glycerol 3-phosphate transporter (?, Z0Z000); glycerol-3-phosphate dehydrogenase (SDP6, Q9SS48); diglyceride lipase (?, Z0Z000); triacylglycerol lipase (SDP1, Q9LZA6)

Metabolites
Adenosine diphosphate; Adenosine triphosphate; Alpha-Linolenic acid; DG(18:3(9Z,12Z,15Z)/22:1(13Z)/0:0); Erucic acid; Glycerol; Glycerol 3-phosphate; Glycerone phosphate; Hydrogen Ion; MG(0:0/22:1(13Z)/0:0); MG(22:1(13Z)/0:0/0:0); Stearic acid; TG(18:3(9Z,12Z,15Z)/22:1(13Z)/18:0); Water; an electron-transfer quinone; electron-transfer quinol

References
PMID 22303259, PMID 21477884, PMID 14756771, PMID 12586344, PMID 11130712, PMID 27862469, PMID 11130713